AGORA2 Pseudomonas stutzeri 28a24: Tyrosine metabolism
Organism: Pseudomonas stutzeri 28a24
4 reactions and 12 genes.
Reactions are grouped by the subsystem they have in other AGORA2 strains.

1. prephenate dehydrogenase (PPND), EC 1.3.1.12
   Nicotinamide adenine dinucleotide + Prephenate => 3-(4-hydroxyphenyl)pyruvate + Carbon dioxide + Nicotinamide adenine dinucleotide - reduced  (cytoplasm)
   Genes: Pseudomonas_stutzeri_28a24__.RAST.CDS.1697
   MetaNetX MNXR4402

2. 4-Hydroxyphenylpyruvate:Oxygen Oxidoreductase (34HPPOR), EC 1.13.11.27
   3-(4-hydroxyphenyl)pyruvate + O2 => Carbon dioxide + homogentisate  (cytoplasm)
   Genes: Pseudomonas_stutzeri_28a24__.RAST.CDS.813 or Pseudomonas_stutzeri_28a24__.RAST.CDS.2017
   Rhea 16192; KEGG R02521; MetaNetX MNXR94843

3. Tyrosine Transaminase (TYRTA), EC 2.6.1.1, 2.6.1.5, 2.6.1.57, 2.6.1.9
   2-Oxoglutarate + L-tyrosine <=> 3-(4-hydroxyphenyl)pyruvate + L-glutamate  (cytoplasm)
   Genes: Pseudomonas_stutzeri_28a24__.RAST.CDS.3763 or Pseudomonas_stutzeri_28a24__.RAST.CDS.1351 or Pseudomonas_stutzeri_28a24__.RAST.CDS.821 or Pseudomonas_stutzeri_28a24__.RAST.CDS.2052 or Pseudomonas_stutzeri_28a24__.RAST.CDS.1701 or Pseudomonas_stutzeri_28a24__.RAST.CDS.2073 or Pseudomonas_stutzeri_28a24__.RAST.CDS.1528 or (Pseudomonas_stutzeri_28a24__.RAST.CDS.3448 and Pseudomonas_stutzeri_28a24__.RAST.CDS.1696)
   KEGG R00734; MetaNetX MNXR105000

4. PrephenateNADP+ oxidoreductase(decarboxylating) (PPND2), EC 1.3.1.13
   Nicotinamide adenine dinucleotide phosphate + Prephenate => 3-(4-hydroxyphenyl)pyruvate + Carbon dioxide + Nicotinamide adenine dinucleotide phosphate - reduced  (cytoplasm)
   Genes: Pseudomonas_stutzeri_28a24__.RAST.CDS.1697
   MetaNetX MNXR4403

Genes: Pseudomonas_stutzeri_28a24__.RAST.CDS.813, Pseudomonas_stutzeri_28a24__.RAST.CDS.2017, Pseudomonas_stutzeri_28a24__.RAST.CDS.1697, Pseudomonas_stutzeri_28a24__.RAST.CDS.3763, Pseudomonas_stutzeri_28a24__.RAST.CDS.1351, Pseudomonas_stutzeri_28a24__.RAST.CDS.821, Pseudomonas_stutzeri_28a24__.RAST.CDS.2052, Pseudomonas_stutzeri_28a24__.RAST.CDS.1701, Pseudomonas_stutzeri_28a24__.RAST.CDS.2073, Pseudomonas_stutzeri_28a24__.RAST.CDS.1528, Pseudomonas_stutzeri_28a24__.RAST.CDS.3448, Pseudomonas_stutzeri_28a24__.RAST.CDS.1696